One subsystem of 1353.8 (emmamglass/PATHGENN), a genome-scale metabolic model of Enterococcus gallinarum: 13 reactions and 25 genes.
The model file names no subsystems; reactions are grouped by the subsystem or pathway that their identifiers have in BiGG, VMH, KEGG or MetaCyc, so a group may be only a fragment of its pathway.
Identifiers like ega:AL523_00585 are KEGG genes, often of other species, which seem to stand in for this genome's matching genes.

reaction | equation | compartment | EC | gene rule | PMID
(R)-S-Lactoylglutathione methylglyoxal-lyase (isomerizing) | (R)-S-Lactoylglutathione <=> GSH + 2-Oxopropanal | cytosol | 4.4.1.5 | ega:AL523_00585 or ega:AL523_14195 or ega:AL523_00525 or vpi:BW732_00610 or kko:Kkor_1887 or bsd:BLASA_2513 or cohn:KCTCHS21_57290 | -
Glyoxalase Ii | H2O + (R)-S-Lactoylglutathione <=> GSH + H+ + D-Lactate | cytosol | 3.1.2.6 | ega:AL523_12365 or phx:KGNDJEFE_00345 or cbn:CbC4_1067 or pnl:PNK_1105 or erm:EYR00_07515 or vig:BKP57_10295 or myg:ASO20_01050 | -
(R)-Lactate Hydro-Lyase | H2O + 2-Oxopropanal => H+ + D-Lactate | cytosol | 4.2.1.130 | amyc:CU254_23335 | -
'malic' enzyme | L-Malate + NAD <=> NADH + CO2 + Pyruvate | cytosol | 1.1.1.38, 1.1.1.39 | ega:AL523_08095 or cac:CA_C1589 | -
Ppdk | ATP + Phosphate + Pyruvate => PPi + AMP + Phosphoenolpyruvate + 2 H+ | cytosol | 2.7.9.1 | ega:AL523_05520 | -
NTP:pyruvate O2-phosphotransferase | NTP + Pyruvate <=> NDP + Phosphoenolpyruvate + H+ | cytosol | 2.7.1.40 | ega:AL523_09920 | -
Pyruvate Formate Lyase | CoA + Pyruvate <=> Acetyl-CoA + Formate | cytosol | 2.3.1.54 | ega:AL523_11015 | -
Acetyl Adenylate:Coa Acetyltransferase | CoA + Acetyl adenylate <=> AMP + Acetyl-CoA + H+ | cytosol | 6.2.1.1 | llm:llmg_0627 | -
L-Lactate Dehydrogenase (Ferricytochrome) | 2 Cytochrome c3+ + L-Lactate <=> Pyruvate + 2 H+ + 2 Cytochrome c2+ | cytosol | 1.1.2.3 | spiu:SPICUR_03650 | -
Pyruvate:oxygen 2-oxidoreductase (phosphorylating) | O2 + Phosphate + Pyruvate + H+ => Acetylphosphate + CO2 + H2O2 | cytosol | 1.2.3.3 | ega:AL523_12185 | -
Acylphosphatase | H2O + Acetylphosphate => Phosphate + Acetate + H+ | cytosol | 3.6.1.7 | ega:AL523_10515 | -
ATP:acetate adenylyltransferase | Acetate + ATP => Acetyl adenylate + PPi | cytosol | 6.2.1.1 | llm:llmg_0627 | -
Oxaloacetate Carboxy-Lyase (Pyruvate-Forming) | Oxaloacetate + H+ => CO2 + Pyruvate | cytosol | 1.1.1.38, 1.1.1.40, 4.1.1.112 | ega:AL523_04205 | -

Genes: llm:llmg_0627, ega:AL523_00585, ega:AL523_14195, ega:AL523_00525, vpi:BW732_00610, kko:Kkor_1887, bsd:BLASA_2513, cohn:KCTCHS21_57290, ega:AL523_12365, phx:KGNDJEFE_00345, cbn:CbC4_1067, pnl:PNK_1105, erm:EYR00_07515, vig:BKP57_10295, myg:ASO20_01050, ega:AL523_08095, cac:CA_C1589, ega:AL523_04205, ega:AL523_05520, amyc:CU254_23335, ega:AL523_09920, ega:AL523_10515, ega:AL523_11015, spiu:SPICUR_03650, ega:AL523_12185

Subsystem: Pyruvate metabolism